# Cardiolipin Biosynthesis CL(10:0/17:0/i-19:0/24:0) (SMP0178554, PW180246)

Organism: Homo sapiens
Category: Metabolite Pathway / Metabolic

## Description
Cardiolipin (CL) is an important component of the inner mitochondrial membrane where it constitutes about 20% of the total lipid composition. It is essential for the optimal function of numerous enzymes that are involved in mitochondrial energy metabolism (Wikipedia). Cardiolipin biosynthesis occurs mainly in the mitochondria, but there also exists an alternative synthesis route for CDP-diacylglycerol that takes place in the endoplasmic reticulum. This second route may supplement this pathway. All membrane-localized enzymes are coloured dark green in the image. First, dihydroxyacetone phosphate (or glycerone phosphate) from glycolysis is used by the cytosolic enzyme glycerol-3-phosphate dehydrogenase [NAD(+)] to synthesize sn-glycerol 3-phosphate. Second, the mitochondrial outer membrane enzyme glycerol-3-phosphate acyltransferase esterifies an acyl-group to the sn-1 position of sn-glycerol 3-phosphate to form 1-acyl-sn-glycerol 3-phosphate (lysophosphatidic acid or LPA). Third, the enzyme 1-acyl-sn-glycerol-3-phosphate acyltransferase converts LPA into phosphatidic acid (PA or 1,2-diacyl-sn-glycerol 3-phosphate) by esterifying an acyl-group to the sn-2 position of the glycerol backbone. PA is then transferred to the inner mitochondrial membrane to continue cardiolipin synthesis. Fourth, magnesium-dependent phosphatidate cytidylyltransferase catalyzes the conversion of PA into CDP-diacylglycerol. Fifth, CDP-diacylglycerol--glycerol-3-phosphate 3-phosphatidyltransferase synthesizes phosphatidylglycerophosphate (PGP). Sixth, phosphatidylglycerophosphatase and protein-tyrosine phosphatase dephosphorylates PGP to form phosphatidylglycerol (PG). Last, cardiolipin synthase catalyzes the synthesis of cardiolipin by transferring a phosphatidyl group from a second CDP-diacylglycerol to PG. It requires a divalent metal cation cofactor.

## References
PMID 16678169, PMID 21173190, PMID 22409430, PMID 16460752, PMID 24549054, PMID 7772607, PMID 14702039, PMID 17974005